Naphthalene degradation in Salmonella enterica subsp enterica serovar Gallinarum str 9184
Subsystem of AGORA2 Salmonella enterica subsp enterica serovar Gallinarum str 9184, a genome-scale metabolic model of Salmonella enterica subsp enterica serovar Gallinarum str 9184, version 2.01. It holds 5 reactions and 3 genes.

reaction | equation | compartment | EC | gene rule | PMID
salicylate,NADH:oxygen oxidoreductase | 4-Hydroxymethylsalicylate + 2 H+ + NADH + O2 → 4-Hydroxymethylcatechol + CO2 + H2O + NAD+ | cytosol | 1.14.13.1 | WP_000150102.1 | -
salicylate,NADH:oxygen oxidoreductase | 2 H+ + m-Cresotic acid + NADH + O2 → 4-Methylcatechol + CO2 + H2O + NAD+ | cytosol | 1.14.13.1 | WP_000150102.1 | -
Spore photoproduct lyase (EC 4.1.99.-) | 2-Methylnaphthalene + Fumarate → Naphthyl-2-methyl-succinic acid | cytosol | 4.1.99.- | WP_001076978.1 | -
Acetyl-CoA:acetoacetyl-CoA transferase, alpha subunit (EC 2.8.3.8) | Naphthyl-2-methyl-succinic acid + Succinyl-CoA ⇌ Naphthyl-2-methyl-succinyl-CoA + Succinate | cytosol | 2.8.3.- | SEEG9184_RS11845 and SEEG9184_RS11845 | -
salicylate,NADH:oxygen oxidoreductase | 3-Methylsalicylate + 2 H+ + NADH + O2 → 3-Methylcatechol + CO2 + H2O + NAD+ | cytosol | 1.14.13.1 | WP_000150102.1 | -